One subsystem of SRR9205876.asm1 (Gibbons-Lab/2021_microbiome_course_data), a genome-scale metabolic model of an organism or community that the file does not name: 69 reactions and 2 genes.
The model file names no subsystems; reactions are grouped by the subsystem or pathway that their identifiers have in BiGG, VMH, KEGG or MetaCyc, so a group may be only a fragment of its pathway.

- D-Glycerate 2-phosphate [extracellular space] ⇌ D-Glycerate 2-phosphate [periplasm]. D Glycerate 2 phosphate transport via diffusion extracellular to periplasm, no gene assigned.
- 3 AMP [extracellular space] ⇌ 3 AMP [periplasm]. 3AMP transport via diffusion (extracellular to periplasm), no gene assigned.
- 3 CMP [extracellular space] ⇌ 3 CMP [periplasm]. 3CMP transport via diffusion (extracellular to periplasm), no gene assigned.
- Guanosine 3 phosphate [extracellular space] ⇌ Guanosine 3 phosphate [periplasm]. 3GMP transport via diffusion (extracellular to periplasm), no gene assigned.
- L-alanine-D-glutamate-meso-2,6-diaminoheptanedioate [extracellular space] ⇌ L-alanine-D-glutamate-meso-2,6-diaminoheptanedioate [periplasm]. LalaDgluMdap (tripeptide) transport via diffusion (extracellular to periplasm), no gene assigned.
- 3-Phospho-D-glycerate [extracellular space] ⇌ 3-Phospho-D-glycerate [periplasm]. 3 Phospho D glycerate transport via diffusion extracellular to periplasm, no gene assigned.
- 3 UMP [extracellular space] ⇌ 3 UMP [periplasm]. 3UMP transport via diffusion (extracellular to periplasm), no gene assigned.
- N-Acetyl-D-glucosamine [extracellular space] ⇌ N-Acetyl-D-glucosamine [periplasm]. N-Acetyl-D-glucosamine transport via diffusion (extracellular to periplasm), no gene assigned.
- N-Acetylmuramate [extracellular space] → N-Acetylmuramate [periplasm]. N-acetylmuramate transport via diffusion (extracellular to periplasm), no gene assigned.
- L-Alanine [extracellular space] ⇌ L-Alanine [periplasm]. L-alanine transport via diffusion (extracellular to periplasm), no gene assigned.
- N-Acetyl-D-glucosamine(anhydrous)N-Acetylmuramic acid [extracellular space] ⇌ N-Acetyl-D-glucosamine(anhydrous)N-Acetylmuramic acid [periplasm]. GlcNAc-anhMurNAc transport via diffusion (extracellular to periplasm), no gene assigned.
- L-Asparagine [extracellular space] ⇌ L-Asparagine [periplasm]. L-asparagine transport via diffusion (extracellular to periplasm), no gene assigned.
- Cadmium [extracellular space] ⇌ Cadmium [periplasm]. Cadmium (Cd+2) transport via diffusion (extracellular to periplasm), no gene assigned.
- Choline [extracellular space] ⇌ Choline [periplasm]. Choline transport via diffusion (extracellular to periplasm), no gene assigned.
- Cellobiose [extracellular space] ⇌ Cellobiose [periplasm]. Cellobiose transport transport via diffusion extracellular to periplasm, no gene assigned.
- Chloramphenicol [extracellular space] ⇌ Chloramphenicol [periplasm]. Chloramphenicol transport via diffusion (extracellular to periplasm), no gene assigned.
- CO2 [extracellular space] ⇌ CO2 [periplasm]. CO2 transport via diffusion (extracellular to periplasm), spontaneous (no gene).
- Decanoate (n-C10:0) [extracellular space] ⇌ Decanoate (n-C10:0) [periplasm]. Decanoate transport via diffusion (extracellular to periplasm), no gene assigned.
- Deoxyguanosine [extracellular space] ⇌ Deoxyguanosine [periplasm]. Deoxyguanosine transport via diffusion (extracellular to periplasm), no gene assigned.
- Deoxyinosine [extracellular space] ⇌ Deoxyinosine [periplasm]. Deoxyinosine transport via diffusion (extracellular to periplasm), no gene assigned.
- Doxorubicin [extracellular space] ⇌ Doxorubicin [periplasm]. Doxorubicin transport via diffusion (extracellular to periplasm), no gene assigned.
- D-Fructose 6-phosphate [extracellular space] ⇌ D-Fructose 6-phosphate [periplasm]. Fructose 6-phosphate transport via diffusion (extracellular to periplasm), no gene assigned.
- Fe2+ [extracellular space] ⇌ Fe2+ [periplasm]. Iron (II) transport via diffusion (extracellular to periplasm), encoded by k141_37_44.
- D-Fructose [extracellular space] ⇌ D-Fructose [periplasm]. D-fructose transport via diffusion (extracellular to periplasm), no gene assigned.
- Fusidic acid [extracellular space] ⇌ Fusidic acid [periplasm]. Fusidic acid transport via diffusion (extracellular to periplasm), no gene assigned.
- D-Glucose 6-phosphate [extracellular space] ⇌ D-Glucose 6-phosphate [periplasm]. Glucose 6-phosphate transport via diffusion (extracellular to periplasm), no gene assigned.
- Beta D-Galactose [extracellular space] ⇌ Beta D-Galactose [periplasm]. Beta D-galactose transport via diffusion (extracellular to periplasm), no gene assigned.
- D-Galactose [extracellular space] ⇌ D-Galactose [periplasm]. D-galactose transport via diffusion (extracellular to periplasm), no gene assigned.
- D-Glucosamine 6-phosphate [extracellular space] ⇌ D-Glucosamine 6-phosphate [periplasm]. D-glucosamine 6-phosphate transport via diffusion (extracellular to periplasm), no gene assigned.
- D-Glucuronate [extracellular space] ⇌ D-Glucuronate [periplasm]. D-glucuronat transport via diffusion (extracellular to periplasm), no gene assigned.
- L-Glutamine [extracellular space] ⇌ L-Glutamine [periplasm]. L-glutamine transport via diffusion (extracellular to periplasm), no gene assigned.
- Glycine betaine [extracellular space] ⇌ Glycine betaine [periplasm]. Glycine betaine transport via diffusion (extracellular to periplasm), no gene assigned.
- Hydrogen peroxide [extracellular space] ⇌ Hydrogen peroxide [periplasm]. Hydrogen peroxide transport via diffusion (external), spontaneous (no gene).
- H2O [extracellular space] ⇌ H2O [periplasm]. H2O transport via diffusion (extracellular to periplasm), spontaneous (no gene).
- Hexanoate (n-C6:0) [extracellular space] ⇌ Hexanoate (n-C6:0) [periplasm]. Hexanoate transport via diffusion (extracellular to periplasm), no gene assigned.
- L-Isoleucine [extracellular space] ⇌ L-Isoleucine [periplasm]. L-isoleucine transport via diffusion (extracellular to periplasm), no gene assigned.
- Indole [extracellular space] ⇌ Indole [periplasm]. Indole transport via diffusion (extracellular to periplasm), no gene assigned.
- L-alanine-L-glutamate [extracellular space] ⇌ L-alanine-L-glutamate [periplasm]. L-alanyl-L-glutamate transport via diffusion (extracellular to periplasm), no gene assigned.
- L-Lysine [extracellular space] ⇌ L-Lysine [periplasm]. L-lysine transport via diffusion (extracellular to periplasm), no gene assigned.
- L-Lyxose [extracellular space] ⇌ L-Lyxose [periplasm]. L-Lyxose transport via diffusion (extracellular to periplasm), no gene assigned.
- D-Mannose 6-phosphate [extracellular space] ⇌ D-Mannose 6-phosphate [periplasm]. Mannose 6-phosphate transport via diffusion (extracellular to periplasm), no gene assigned.
- Methanol [extracellular space] ⇌ Methanol [periplasm]. Methanol transport via diffusion (extracellular to periplasm), spontaneous (no gene).
- L-Methionine [extracellular space] ⇌ L-Methionine [periplasm]. L-methionine transport via diffusion (extracellular to periplasm), no gene assigned.
- Magnesium [extracellular space] ⇌ Magnesium [periplasm]. Magnesium (Mg+2) transport via diffusion (extracellular to periplasm), no gene assigned.
- D-Mannitol [extracellular space] ⇌ D-Mannitol [periplasm]. Mannitol transport via diffusion (extracellular to periplasm), no gene assigned.
- Nitrous oxide [extracellular space] ⇌ Nitrous oxide [periplasm]. Nitrious oxide transport via diffusion (extracellular to periplasm), no gene assigned.
- Ammonium [extracellular space] ⇌ Ammonium [periplasm]. Ammonia transport via diffusion (extracellular to periplasm), spontaneous (no gene).
- O2 [extracellular space] ⇌ O2 [periplasm]. Oxygen transport via diffusion (extracellular to periplasm), spontaneous (no gene).
- Octanoate (n-C8:0) [extracellular space] ⇌ Octanoate (n-C8:0) [periplasm]. Octanoate transport via diffusion (extracellular to periplasm), no gene assigned.
- Phenylacetaldehyde [extracellular space] ⇌ Phenylacetaldehyde [periplasm]. Phenethylacetaldehyde transport via diffusion (extracellular to periplasm), no gene assigned.
- Phenethylamine [extracellular space] ⇌ Phenethylamine [periplasm]. Phenethylamine transport via diffusion (extracellular to periplasm), no gene assigned.
- Phosphoenolpyruvate [extracellular space] ⇌ Phosphoenolpyruvate [periplasm]. Phosphoenolpyruvate transport via diffusion extracellular to periplasm, no gene assigned.
- Phosphate [extracellular space] ⇌ Phosphate [periplasm]. Phosphate transport via diffusion (extracellular to periplasm), no gene assigned.
- Phosphonate [extracellular space] ⇌ Phosphonate [periplasm]. Phosphonate transport via diffusion (extracellular to periplasm), no gene assigned.
- L-Prolinylglycine [extracellular space] ⇌ L-Prolinylglycine [periplasm]. L-Prolinylglycine transport via diffusion (extracellular to periplasm), no gene assigned.
- O-Phospho-L-serine [extracellular space] ⇌ O-Phospho-L-serine [periplasm]. Phospho-L-serine transport via diffusion (extracellular to periplasm), no gene assigned.
- Putrescine [extracellular space] ⇌ Putrescine [periplasm]. Putrescine transport via diffusion (extracellular to periplasm), no gene assigned.
- L-Rhamnose [extracellular space] ⇌ L-Rhamnose [periplasm]. L-rhamnose transport via diffusion (extracellular to periplasm), no gene assigned.
- Sulfite [extracellular space] ⇌ Sulfite [periplasm]. Sulfite transport via diffusion (extracellular to periplasm), no gene assigned.
- Sulfate [extracellular space] ⇌ Sulfate [periplasm]. Sulfate transport via diffusion (extracellular to periplasm), encoded by k141_23_219.
- Spermidine [extracellular space] ⇌ Spermidine [periplasm]. Spermidine transport via diffusion (extracellular to periplasm), no gene assigned.
- Tetrathionate [extracellular space] ⇌ Tetrathionate [periplasm]. Tetrathionate transport via diffusion extracellular to periplasm, no gene assigned.
- Thymidine [extracellular space] ⇌ Thymidine [periplasm]. Thymidine transport via diffusion (extracellular to periplasm), no gene assigned.
- L-Threonine O-3-phosphate [extracellular space] ⇌ L-Threonine O-3-phosphate [periplasm]. Phospho-L-threonine transport via diffusion (extracellular to periplasm), no gene assigned.
- Tetracycline [extracellular space] ⇌ Tetracycline [periplasm]. Tetracycline transport via diffusion (extracellular to periplasm), no gene assigned.
- UDPglucose [extracellular space] ⇌ UDPglucose [periplasm]. UDPglucose transport via diffusion (extracellular to periplasm), no gene assigned.
- L-Valine [extracellular space] ⇌ L-Valine [periplasm]. L-valine transport via diffusion (extracellular to periplasm), no gene assigned.
- Xanthosine [extracellular space] ⇌ Xanthosine [periplasm]. Xanthosine transport via diffusion (extracellular to periplasm), no gene assigned.
- D-Xylose [extracellular space] ⇌ D-Xylose [periplasm]. D-xylose transport via diffusion (extracellular to periplasm), no gene assigned.

Subsystem: Transport, Outer Membrane Porin